Cardiolipin Biosynthesis CL(18:1(11Z)/18:1(11Z)/18:1(11Z)/18:1(11Z)) (SMP0078737, PW079753)

Organism: Bos taurus
Category: Metabolite Pathway / Metabolic
Propagated by homology from SMP0028539

Summary:
Cardiolipin (CL) is an important component of the inner mitochondrial membrane where it constitutes about 20% of the total lipid composition. It is essential for the optimal function of numerous enzymes that are involved in mitochondrial energy metabolism. (Wikipedia) Cardiolipin biosynthesis occurs mainly in the mitochondria, but there also exists an alternative synthesis route for CDP-diacylglycerol that takes place in the endoplasmic reticulum. This second route may supplement this pathway. All membrane-localized enzymes are coloured dark green in the image. First, dihydroxyacetone phosphate (or glycerone phosphate) from glycolysis is used by the cytosolic enzyme glycerol-3-phosphate dehydrogenase [NAD(+)] to synthesize sn-glycerol 3-phosphate. Second, the mitochondrial outer membrane enzyme glycerol-3-phosphate acyltransferase esterifies an acyl-group to the sn-1 position of sn-glycerol 3-phosphate to form 1-acyl-sn-glycerol 3-phosphate (lysophosphatidic acid or LPA). Third, the enzyme 1-acyl-sn-glycerol-3-phosphate acyltransferase converts LPA into phosphatidic acid (PA or 1,2-diacyl-sn-glycerol 3-phosphate) by esterifying an acyl-group to the sn-2 position of the glycerol backbone. PA is then transferred to the inner mitochondrial membrane to continue cardiolipin synthesis. Fourth, magnesium-dependent phosphatidate cytidylyltransferase catalyzes the conversion of PA into CDP-diacylglycerol. Fifth, CDP-diacylglycerol--glycerol-3-phosphate 3-phosphatidyltransferase synthesizes phosphatidylglycerophosphate (PGP). Sixth, phosphatidylglycerophosphatase and protein-tyrosine phosphatase dephosphorylates PGP to form phosphatidylglycerol (PG). Last, cardiolipin synthase catalyzes the synthesis of cardiolipin by transferring a phosphatidyl group from a second CDP-diacylglycerol to PG. It requires a divalent metal cation cofactor.

Proteins:
Glycerol-3-phosphate dehydrogenase [NAD(+)], cytoplasmic (GPD1, Q5EA88); Phosphatidate cytidylyltransferase 2 (CDS2, A0JNC1); Dihydroxyacetone phosphate acyltransferase (GNPAT, A4IF87); CDP-diacylglycerol--glycerol-3-phosphate 3-phosphatidyltransferase, mitochondrial (PGS1, Q2KJ28); CRLS1 protein (CRLS1, A5PJS7); Protein tyrosine phosphatase, mitochondrial 1 (PTPMT1, Q2NKZ7); 1-acyl-sn-glycerol-3-phosphate acyltransferase delta (AGPAT4, Q5E9R2)

Metabolites:
CDP-DG(18:1(11Z)/18:1(11Z)); CL(18:1(11Z)/18:1(11Z)/18:1(11Z)/18:1(11Z)); Coenzyme A; Cytidine monophosphate; Cytidine triphosphate; Dihydroxyacetone phosphate; Glycerol 3-phosphate; Hydrogen Ion; LPA(18:1(11Z)/0:0); NAD; NADH; PA(18:1(11Z)/18:1(11Z)); PG(18:1(11Z)/18:1(11Z)); PGP(18:1(11Z)/18:1(11Z)); Phosphate; Pyrophosphate; Water; cis-Vaccenoyl-CoA

Reactions and transport:
1. NADH + Dihydroxyacetone phosphate + Hydrogen Ion => NAD + Glycerol 3-phosphate; catalyst: Glycerol-3-phosphate dehydrogenase [NAD(+)], cytoplasmic (GPD1)
2. Glycerol 3-phosphate + cis-Vaccenoyl-CoA => Coenzyme A + LPA(18:1(11Z)/0:0); catalyst: Dihydroxyacetone phosphate acyltransferase (GNPAT)
3. LPA(18:1(11Z)/0:0) + cis-Vaccenoyl-CoA => Coenzyme A + PA(18:1(11Z)/18:1(11Z)); catalyst: 1-acyl-sn-glycerol-3-phosphate acyltransferase delta (AGPAT4)
4. Transport: PA(18:1(11Z)/18:1(11Z)) [Mitochondrial Outer Membrane] => PA(18:1(11Z)/18:1(11Z)) [Mitochondrial Inner Membrane]
5. Cytidine triphosphate + PA(18:1(11Z)/18:1(11Z)) => Pyrophosphate + CDP-DG(18:1(11Z)/18:1(11Z)); catalyst: Phosphatidate cytidylyltransferase 2 (CDS2); EC 2.7.7.41
6. CDP-DG(18:1(11Z)/18:1(11Z)) + Glycerol 3-phosphate => Cytidine monophosphate + PGP(18:1(11Z)/18:1(11Z)); catalyst: CDP-diacylglycerol--glycerol-3-phosphate 3-phosphatidyltransferase, mitochondrial (PGS1); EC 2.7.8.5
7. Water + PGP(18:1(11Z)/18:1(11Z)) => Phosphate + PG(18:1(11Z)/18:1(11Z)); catalyst: Protein tyrosine phosphatase, mitochondrial 1 (PTPMT1)
8. CDP-DG(18:1(11Z)/18:1(11Z)) + PG(18:1(11Z)/18:1(11Z)) => Cytidine monophosphate + CL(18:1(11Z)/18:1(11Z)/18:1(11Z)/18:1(11Z)); catalyst: CRLS1 protein (CRLS1)

Linked pathways:
Glycolysis via Dihydroxyacetone phosphate

References:
PMID 22409430, PMID 16305752, PMID 19393038